Transport [erm, gm] in Saccharomyces cerevisiae S288C
Subsystem of The Consensus Genome-Scale Metabolic Model of Yeast (hongzhonglu/digital_cell_course), a genome-scale metabolic model of Saccharomyces cerevisiae S288C. It holds 33 reactions and 2 genes.

1. diglyceride (1-16:0, 2-16:1) transport, ER membrane-Golgi membrane
   diglyceride (1-16:0, 2-16:1) [endoplasmic reticulum membrane] <=> diglyceride (1-16:0, 2-16:1) [Golgi membrane]

2. diglyceride (1-16:1, 2-16:1) transport, ER membrane-Golgi membrane
   diglyceride (1-16:1, 2-16:1) [endoplasmic reticulum membrane] <=> diglyceride (1-16:1, 2-16:1) [Golgi membrane]

3. diglyceride (1-18:0, 2-16:1) transport, ER membrane-Golgi membrane
   diglyceride (1-18:0, 2-16:1) [endoplasmic reticulum membrane] <=> diglyceride (1-18:0, 2-16:1) [Golgi membrane]

4. diglyceride (1-18:1, 2-16:1) transport, ER membrane-Golgi membrane
   diglyceride (1-18:1, 2-16:1) [endoplasmic reticulum membrane] <=> diglyceride (1-18:1, 2-16:1) [Golgi membrane]

5. diglyceride (1-16:0, 2-18:1) transport, ER membrane-Golgi membrane
   diglyceride (1-16:0, 2-18:1) [endoplasmic reticulum membrane] <=> diglyceride (1-16:0, 2-18:1) [Golgi membrane]

6. diglyceride (1-16:1, 2-18:1) transport, ER membrane-Golgi membrane
   diglyceride (1-16:1, 2-18:1) [endoplasmic reticulum membrane] <=> diglyceride (1-16:1, 2-18:1) [Golgi membrane]

7. diglyceride (1-18:0, 2-18:1) transport, ER membrane-Golgi membrane
   diglyceride (1-18:0, 2-18:1) [endoplasmic reticulum membrane] <=> diglyceride (1-18:0, 2-18:1) [Golgi membrane]

8. diglyceride (1-18:1, 2-18:1) transport, ER membrane-Golgi membrane
   diglyceride (1-18:1, 2-18:1) [endoplasmic reticulum membrane] <=> diglyceride (1-18:1, 2-18:1) [Golgi membrane]

9. phosphatidate (1-16:0, 2-16:1) transport, ER membrane-Golgi membrane
   phosphatidate (1-16:0, 2-16:1) [endoplasmic reticulum membrane] <=> phosphatidate (1-16:0, 2-16:1) [Golgi membrane]

10. phosphatidate (1-16:1, 2-16:1) transport, ER membrane-Golgi membrane
   phosphatidate (1-16:1, 2-16:1) [endoplasmic reticulum membrane] <=> phosphatidate (1-16:1, 2-16:1) [Golgi membrane]

11. phosphatidate (1-18:0, 2-16:1) transport, ER membrane-Golgi membrane
   phosphatidate (1-18:0, 2-16:1) [endoplasmic reticulum membrane] <=> phosphatidate (1-18:0, 2-16:1) [Golgi membrane]

12. phosphatidate (1-18:1, 2-16:1) transport, ER membrane-Golgi membrane
   phosphatidate (1-18:1, 2-16:1) [endoplasmic reticulum membrane] <=> phosphatidate (1-18:1, 2-16:1) [Golgi membrane]

13. phosphatidate (1-16:0, 2-18:1) transport, ER membrane-Golgi membrane
   phosphatidate (1-16:0, 2-18:1) [endoplasmic reticulum membrane] <=> phosphatidate (1-16:0, 2-18:1) [Golgi membrane]

14. phosphatidate (1-16:1, 2-18:1) transport, ER membrane-Golgi membrane
   phosphatidate (1-16:1, 2-18:1) [endoplasmic reticulum membrane] <=> phosphatidate (1-16:1, 2-18:1) [Golgi membrane]

15. phosphatidate (1-18:0, 2-18:1) transport, ER membrane-Golgi membrane
   phosphatidate (1-18:0, 2-18:1) [endoplasmic reticulum membrane] <=> phosphatidate (1-18:0, 2-18:1) [Golgi membrane]

16. phosphatidate (1-18:1, 2-18:1) transport, ER membrane-Golgi membrane
   phosphatidate (1-18:1, 2-18:1) [endoplasmic reticulum membrane] <=> phosphatidate (1-18:1, 2-18:1) [Golgi membrane]

17. 1-phosphatidyl-1D-myo-inositol (1-16:0, 2-16:1) transport, ER membrane-Golgi membrane
   1-phosphatidyl-1D-myo-inositol (1-16:0, 2-16:1) [endoplasmic reticulum membrane] <=> 1-phosphatidyl-1D-myo-inositol (1-16:0, 2-16:1) [Golgi membrane]

18. 1-phosphatidyl-1D-myo-inositol (1-16:1, 2-16:1) transport, ER membrane-Golgi membrane
   1-phosphatidyl-1D-myo-inositol (1-16:1, 2-16:1) [endoplasmic reticulum membrane] <=> 1-phosphatidyl-1D-myo-inositol (1-16:1, 2-16:1) [Golgi membrane]

19. 1-phosphatidyl-1D-myo-inositol (1-18:0, 2-16:1) transport, ER membrane-Golgi membrane
   1-phosphatidyl-1D-myo-inositol (1-18:0, 2-16:1) [endoplasmic reticulum membrane] <=> 1-phosphatidyl-1D-myo-inositol (1-18:0, 2-16:1) [Golgi membrane]

20. 1-phosphatidyl-1D-myo-inositol (1-18:1, 2-16:1) transport, ER membrane-Golgi membrane
   1-phosphatidyl-1D-myo-inositol (1-18:1, 2-16:1) [endoplasmic reticulum membrane] <=> 1-phosphatidyl-1D-myo-inositol (1-18:1, 2-16:1) [Golgi membrane]

21. 1-phosphatidyl-1D-myo-inositol (1-16:0, 2-18:1) transport, ER membrane-Golgi membrane
   1-phosphatidyl-1D-myo-inositol (1-16:0, 2-18:1) [endoplasmic reticulum membrane] <=> 1-phosphatidyl-1D-myo-inositol (1-16:0, 2-18:1) [Golgi membrane]

22. 1-phosphatidyl-1D-myo-inositol (1-16:1, 2-18:1) transport, ER membrane-Golgi membrane
   1-phosphatidyl-1D-myo-inositol (1-16:1, 2-18:1) [endoplasmic reticulum membrane] <=> 1-phosphatidyl-1D-myo-inositol (1-16:1, 2-18:1) [Golgi membrane]

23. 1-phosphatidyl-1D-myo-inositol (1-18:0, 2-18:1) transport, ER membrane-Golgi membrane
   1-phosphatidyl-1D-myo-inositol (1-18:0, 2-18:1) [endoplasmic reticulum membrane] <=> 1-phosphatidyl-1D-myo-inositol (1-18:0, 2-18:1) [Golgi membrane]

24. 1-phosphatidyl-1D-myo-inositol (1-18:1, 2-18:1) transport, ER membrane-Golgi membrane
   1-phosphatidyl-1D-myo-inositol (1-18:1, 2-18:1) [endoplasmic reticulum membrane] <=> 1-phosphatidyl-1D-myo-inositol (1-18:1, 2-18:1) [Golgi membrane]

25. phosphatidyl-L-serine (1-16:0, 2-16:1) transport, ER membrane-Golgi membrane
   phosphatidyl-L-serine (1-16:0, 2-16:1) [endoplasmic reticulum membrane] <=> phosphatidyl-L-serine (1-16:0, 2-16:1) [Golgi membrane]
   Genes: NEO1 or DNF3

26. phosphatidyl-L-serine (1-16:1, 2-16:1) transport, ER membrane-Golgi membrane
   phosphatidyl-L-serine (1-16:1, 2-16:1) [endoplasmic reticulum membrane] <=> phosphatidyl-L-serine (1-16:1, 2-16:1) [Golgi membrane]
   Genes: NEO1 or DNF3

27. phosphatidyl-L-serine (1-18:0, 2-16:1) transport, ER membrane-Golgi membrane
   phosphatidyl-L-serine (1-18:0, 2-16:1) [endoplasmic reticulum membrane] <=> phosphatidyl-L-serine (1-18:0, 2-16:1) [Golgi membrane]
   Genes: NEO1 or DNF3

28. phosphatidyl-L-serine (1-18:1, 2-16:1) transport, ER membrane-Golgi membrane
   phosphatidyl-L-serine (1-18:1, 2-16:1) [endoplasmic reticulum membrane] <=> phosphatidyl-L-serine (1-18:1, 2-16:1) [Golgi membrane]
   Genes: NEO1 or DNF3

29. phosphatidyl-L-serine (1-16:0, 2-18:1) transport, ER membrane-Golgi membrane
   phosphatidyl-L-serine (1-16:0, 2-18:1) [endoplasmic reticulum membrane] <=> phosphatidyl-L-serine (1-16:0, 2-18:1) [Golgi membrane]
   Genes: NEO1 or DNF3

30. phosphatidyl-L-serine (1-16:1, 2-18:1) transport, ER membrane-Golgi membrane
   phosphatidyl-L-serine (1-16:1, 2-18:1) [endoplasmic reticulum membrane] <=> phosphatidyl-L-serine (1-16:1, 2-18:1) [Golgi membrane]
   Genes: NEO1 or DNF3

31. phosphatidyl-L-serine (1-18:0, 2-18:1) transport, ER membrane-Golgi membrane
   phosphatidyl-L-serine (1-18:0, 2-18:1) [endoplasmic reticulum membrane] <=> phosphatidyl-L-serine (1-18:0, 2-18:1) [Golgi membrane]
   Genes: NEO1 or DNF3

32. phosphatidyl-L-serine (1-18:1, 2-18:1) transport, ER membrane-Golgi membrane
   phosphatidyl-L-serine (1-18:1, 2-18:1) [endoplasmic reticulum membrane] <=> phosphatidyl-L-serine (1-18:1, 2-18:1) [Golgi membrane]
   Genes: NEO1 or DNF3

33. Probable phospholipid-transporting ATPase DNF3 (EC 3.6.3.1) (Aminophospholipid translocase) (APT) (Phospholipid translocase) (PLT)
   H2O [endoplasmic reticulum membrane] + ATP [endoplasmic reticulum membrane] + phospholipid [endoplasmic reticulum membrane] => H+ [endoplasmic reticulum membrane] + phosphate [endoplasmic reticulum membrane] + phospholipid [Golgi membrane] + ADP [endoplasmic reticulum membrane]
   Genes: DNF3
   Note: added after new annotation (PR #142)

Genes: NEO1, DNF3